Cardiolipin Biosynthesis CL(16:1(9Z)/20:5(5Z,8Z,11Z,14Z,17Z)/18:4(6Z,9Z,12Z,15Z)/20:3(11Z,14Z,17Z)) (SMP0211242)

Organism: Homo sapiens
Category: Metabolite Pathway / Metabolic

Description:
Cardiolipin (CL) is an important component of the inner mitochondrial membrane where it constitutes about 20% of the total lipid composition. It is essential for the optimal function of numerous enzymes that are involved in mitochondrial energy metabolism (Wikipedia). Cardiolipin biosynthesis occurs mainly in the mitochondria, but there also exists an alternative synthesis route for CDP-diacylglycerol that takes place in the endoplasmic reticulum. This second route may supplement this pathway. All membrane-localized enzymes are coloured dark green in the image. First, dihydroxyacetone phosphate (or glycerone phosphate) from glycolysis is used by the cytosolic enzyme glycerol-3-phosphate dehydrogenase [NAD(+)] to synthesize sn-glycerol 3-phosphate. Second, the mitochondrial outer membrane enzyme glycerol-3-phosphate acyltransferase esterifies an acyl-group to the sn-1 position of sn-glycerol 3-phosphate to form 1-acyl-sn-glycerol 3-phosphate (lysophosphatidic acid or LPA). Third, the enzyme 1-acyl-sn-glycerol-3-phosphate acyltransferase converts LPA into phosphatidic acid (PA or 1,2-diacyl-sn-glycerol 3-phosphate) by esterifying an acyl-group to the sn-2 position of the glycerol backbone. PA is then transferred to the inner mitochondrial membrane to continue cardiolipin synthesis. Fourth, magnesium-dependent phosphatidate cytidylyltransferase catalyzes the conversion of PA into CDP-diacylglycerol. Fifth, CDP-diacylglycerol--glycerol-3-phosphate 3-phosphatidyltransferase synthesizes phosphatidylglycerophosphate (PGP). Sixth, phosphatidylglycerophosphatase and protein-tyrosine phosphatase dephosphorylates PGP to form phosphatidylglycerol (PG). Last, cardiolipin synthase catalyzes the synthesis of cardiolipin by transferring a phosphatidyl group from a second CDP-diacylglycerol to PG. It requires a divalent metal cation cofactor.

Proteins:
Glycerol-3-phosphate dehydrogenase [NAD(+)], cytoplasmic (GPD1, P21695); 1-Acyl-sn-glycerol-3-phosphate acyltransferase epsilon (AGPAT5, Q9NUQ2); Phosphatidate cytidylyltransferase 2 (CDS2, O95674); CDP-diacylglycerol--glycerol-3-phosphate 3-phosphatidyltransferase, mitochondrial (PGS1, Q32NB8); Phosphatidylglycerophosphatase and protein-tyrosine phosphatase 1 (PTPMT1, Q8WUK0); Cardiolipin synthase (CRLS1, Q9UJA2); Glycerol-3-phosphate acyltransferase

Genes in the diagram:
GPAM

Metabolites:
CDP-DG(16:1(9Z)/20:5(5Z,8Z,11Z,14Z,17Z)); Coenzyme A; Cytidine monophosphate; Cytidine triphosphate; Dihydroxyacetone phosphate; Eicosapentaenoyl-CoA; Glycerol 3-phosphate; Hydrogen Ion; LysoPA(16:1(9Z)/0:0); NAD; NADH; PA(16:1(9Z)/20:5(5Z,8Z,11Z,14Z,17Z)); PG(16:0/16:0); PGP(16:1(9Z)/20:5(5Z,8Z,11Z,14Z,17Z)); Phosphate; Pyrophosphate; Water

Reactions among these elements:
1. Dihydroxyacetone phosphate + NADH => Glycerol 3-phosphate + NAD; catalyst: Glycerol-3-phosphate dehydrogenase [NAD(+)], cytoplasmic (GPD1)
2. CDP-DG(16:1(9Z)/20:5(5Z,8Z,11Z,14Z,17Z)) + Glycerol 3-phosphate => PGP(16:1(9Z)/20:5(5Z,8Z,11Z,14Z,17Z)) + Cytidine monophosphate; catalyst: CDP-diacylglycerol--glycerol-3-phosphate 3-phosphatidyltransferase, mitochondrial
3. LysoPA(16:1(9Z)/0:0) + Eicosapentaenoyl-CoA => Coenzyme A + PA(16:1(9Z)/20:5(5Z,8Z,11Z,14Z,17Z)); catalyst: 1-Acyl-sn-glycerol-3-phosphate acyltransferase epsilon

References:
PMID 16678169, PMID 21173190, PMID 22409430, PMID 16460752, PMID 24549054, PMID 7772607, PMID 14702039, PMID 17974005